A KEGG organism pathway
Organism: Enterobacter soli (Prokaryotes > Bacteria > Enterobacteria > Enterobacter)
Genes are placed on KEGG's reference pathway by orthology. The organism may not use every step.

Reaction sequence 1:
(1) Pyruvate => (S)-2-Acetolactate. (S)-2-Acetolactate + CO2 <=> 2 Pyruvate (R00226, EC 2.2.1.6). Catalysed by acetolactate synthase I/II/III large subunit: Entas_0033, Entas_0678, Entas_4302; acetolactate synthase I/III small subunit: Entas_0034, Entas_0679; acetolactate synthase II small subunit: Entas_4301.
(2) (S)-2-Acetolactate <=> 3-Hydroxy-3-methyl-2-oxobutanoic acid (R05071, EC 1.1.1.86). Catalysed by ketol-acid reductoisomerase: Entas_4296.
(3) 3-Hydroxy-3-methyl-2-oxobutanoic acid => (R)-2,3-Dihydroxy-3-methylbutanoate. (R)-2,3-Dihydroxy-3-methylbutanoate + NADP+ <=> 3-Hydroxy-3-methyl-2-oxobutanoic acid + NADPH + H+ (R04440, EC 1.1.1.86). Catalysed by ketol-acid reductoisomerase: Entas_4296.
Alternative to steps 2-3: (S)-2-Acetolactate => (R)-2,3-Dihydroxy-3-methylbutanoate. (R)-2,3-Dihydroxy-3-methylbutanoate + NADP+ <=> (S)-2-Acetolactate + NADPH + H+ (R04439, EC 1.1.1.86). Catalysed by ketol-acid reductoisomerase: Entas_4296.
(4) (R)-2,3-Dihydroxy-3-methylbutanoate => 3-Methyl-2-oxobutanoic acid. (R)-2,3-Dihydroxy-3-methylbutanoate <=> 3-Methyl-2-oxobutanoic acid + H2O (R04441, EC 4.2.1.9). Catalysed by dihydroxy-acid dehydratase: Entas_4299.
(5) 3-Methyl-2-oxobutanoic acid <=> L-Valine. L-Valine + 2-Oxoglutarate <=> 3-Methyl-2-oxobutanoic acid + L-Glutamate (R01214, EC 2.6.1.42). Catalysed by branched-chain amino acid aminotransferase: Entas_4300.
(6) New starting compound: 2-Oxobutanoate => (S)-2-Aceto-2-hydroxybutanoate. Pyruvate + 2-Oxobutanoate <=> (S)-2-Aceto-2-hydroxybutanoate + CO2 (R08648, EC 2.2.1.6). Catalysed by acetolactate synthase I/II/III large subunit: Entas_0033, Entas_0678, Entas_4302; acetolactate synthase I/III small subunit: Entas_0034, Entas_0679; acetolactate synthase II small subunit: Entas_4301.
(7) (S)-2-Aceto-2-hydroxybutanoate <=> (R)-3-Hydroxy-3-methyl-2-oxopentanoate (R05069, EC 1.1.1.86). Catalysed by ketol-acid reductoisomerase: Entas_4296.
(8) (R)-3-Hydroxy-3-methyl-2-oxopentanoate => (R)-2,3-Dihydroxy-3-methylpentanoate. (R)-2,3-Dihydroxy-3-methylpentanoate + NADP+ <=> (R)-3-Hydroxy-3-methyl-2-oxopentanoate + NADPH + H+ (R05068, EC 1.1.1.86). Catalysed by ketol-acid reductoisomerase: Entas_4296.
(9) (R)-2,3-Dihydroxy-3-methylpentanoate => (S)-3-Methyl-2-oxopentanoic acid. (R)-2,3-Dihydroxy-3-methylpentanoate <=> (S)-3-Methyl-2-oxopentanoic acid + H2O (R05070, EC 4.2.1.9). Catalysed by dihydroxy-acid dehydratase: Entas_4299.
(10) (S)-3-Methyl-2-oxopentanoic acid <=> L-Isoleucine. L-Isoleucine + 2-Oxoglutarate <=> (S)-3-Methyl-2-oxopentanoic acid + L-Glutamate (R02199, EC 2.6.1.42). Catalysed by branched-chain amino acid aminotransferase: Entas_4300.

Reaction sequence 2:
(1) Oxaloacetate + Acetyl-CoA => Citrate. Citrate + CoA <=> Acetyl-CoA + H2O + Oxaloacetate (R00351, EC 2.3.3.1). Catalysed by citrate synthase: Entas_1199.
(2) Citrate => Isocitrate. Citrate <=> cis-Aconitate + H2O (R01325, EC 4.2.1.3). Catalysed by aconitate hydratase: Entas_2363; aconitate hydratase 2 / 2-methylisocitrate dehydratase: Entas_0720. Then: Isocitrate <=> cis-Aconitate + H2O (R01900, EC 4.2.1.3). Catalysed by aconitate hydratase: Entas_2363; aconitate hydratase 2 / 2-methylisocitrate dehydratase: Entas_0720. Alternatively: Citrate <=> Isocitrate (R01324, EC 4.2.1.3). Catalysed by aconitate hydratase: Entas_2363; aconitate hydratase 2 / 2-methylisocitrate dehydratase: Entas_0720.
(3) Isocitrate => 2-Oxoglutarate. Isocitrate + NADP+ <=> Oxalosuccinate + NADPH + H+ (R01899, EC 1.1.1.42). Catalysed by isocitrate dehydrogenase: Entas_1670. Then: Oxalosuccinate <=> 2-Oxoglutarate + CO2 (R00268, EC 1.1.1.42). Catalysed by isocitrate dehydrogenase: Entas_1670. Alternatively: Isocitrate + NADP+ <=> 2-Oxoglutarate + CO2 + NADPH + H+ (R00267, EC 1.1.1.42). Catalysed by isocitrate dehydrogenase: Entas_1670.

Reaction sequence 3:
(1) L-Glutamate => N-Acetyl-L-glutamate. Acetyl-CoA + L-Glutamate <=> CoA + N-Acetyl-L-glutamate (R00259, EC 2.3.1.1). Catalysed by amino-acid N-acetyltransferase: Entas_3507.
(2) N-Acetyl-L-glutamate => N-Acetyl-L-glutamate 5-phosphate. ATP + N-Acetyl-L-glutamate <=> ADP + N-Acetyl-L-glutamate 5-phosphate (R02649, EC 2.7.2.8). Catalysed by acetylglutamate kinase: Entas_4314.
(3) N-Acetyl-L-glutamate 5-phosphate => N-Acetyl-L-glutamate 5-semialdehyde. N-Acetyl-L-glutamate 5-semialdehyde + Orthophosphate + NADP+ <=> N-Acetyl-L-glutamate 5-phosphate + NADPH + H+ (R03443, EC 1.2.1.38). Catalysed by N-acetyl-gamma-glutamyl-phosphate reductase: Entas_4315.
(4) N-Acetyl-L-glutamate 5-semialdehyde => N-Acetylornithine. N-Acetylornithine + 2-Oxoglutarate <=> N-Acetyl-L-glutamate 5-semialdehyde + L-Glutamate (R02283, EC 2.6.1.11). Catalysed by acetylornithine/N-succinyldiaminopimelate aminotransferase: Entas_4068.
(5) N-Acetylornithine => L-Ornithine. N-Acetylornithine + H2O <=> Acetate + L-Ornithine (R00669, EC 3.5.1.16). Catalysed by acetylornithine deacetylase: Entas_4316.

Reaction sequence 4:
(1) 3-Methyl-2-oxobutanoic acid + Acetyl-CoA => alpha-Isopropylmalate. alpha-Isopropylmalate + CoA <=> Acetyl-CoA + 3-Methyl-2-oxobutanoic acid + H2O (R01213, EC 2.3.3.13). Catalysed by 2-isopropylmalate synthase: Entas_0676, Entas_3397.
(2) alpha-Isopropylmalate => (2R,3S)-3-Isopropylmalate. alpha-Isopropylmalate <=> 2-Isopropylmaleate + H2O (R03968, EC 4.2.1.33). Catalysed by 3-isopropylmalate/(R)-2-methylmalate dehydratase large subunit: Entas_0674; 3-isopropylmalate/(R)-2-methylmalate dehydratase small subunit: Entas_0673. Then: (2R,3S)-3-Isopropylmalate <=> 2-Isopropylmaleate + H2O (R04001, EC 4.2.1.33). Catalysed by 3-isopropylmalate/(R)-2-methylmalate dehydratase large subunit: Entas_0674; 3-isopropylmalate/(R)-2-methylmalate dehydratase small subunit: Entas_0673.
(3) (2R,3S)-3-Isopropylmalate => 4-Methyl-2-oxopentanoate. (2R,3S)-3-Isopropylmalate + NAD+ <=> (2S)-2-Isopropyl-3-oxosuccinate + NADH + H+ (R04426, EC 1.1.1.85). Catalysed by 3-isopropylmalate dehydrogenase: Entas_0675. Then: 4-Methyl-2-oxopentanoate + CO2 <=> (2S)-2-Isopropyl-3-oxosuccinate (R01652). Non-enzymatic.

Reaction sequence 5:
(1) Pyruvate + Thiamin diphosphate => 2-(alpha-Hydroxyethyl)thiamine diphosphate. Pyruvate + Thiamin diphosphate <=> 2-(alpha-Hydroxyethyl)thiamine diphosphate + CO2 (R00014, EC 1.2.4.1, 2.2.1.6). Catalysed by pyruvate dehydrogenase E1 component: Entas_0714; acetolactate synthase I/II/III large subunit: Entas_0033, Entas_0678, Entas_4302; acetolactate synthase I/III small subunit: Entas_0034, Entas_0679; acetolactate synthase II small subunit: Entas_4301.
(2) 2-(alpha-Hydroxyethyl)thiamine diphosphate + Enzyme N6-(lipoyl)lysine <=> [Dihydrolipoyllysine-residue acetyltransferase] S-acetyldihydrolipoyllysine + Thiamin diphosphate (R03270, EC 1.2.4.1). Catalysed by pyruvate dehydrogenase E1 component: Entas_0714.
(3) [Dihydrolipoyllysine-residue acetyltransferase] S-acetyldihydrolipoyllysine => Acetyl-CoA + Enzyme N6-(dihydrolipoyl)lysine. Acetyl-CoA + Enzyme N6-(dihydrolipoyl)lysine <=> CoA + [Dihydrolipoyllysine-residue acetyltransferase] S-acetyldihydrolipoyllysine (R02569, EC 2.3.1.12). Catalysed by pyruvate dehydrogenase E2 component (dihydrolipoyllysine-residue acetyltransferase): Entas_0715.
Alternative to steps 1-3: Pyruvate => Acetyl-CoA. Pyruvate + CoA + NAD+ <=> Acetyl-CoA + CO2 + NADH + H+ (R00209, EC 1.2.1.104). Catalysed by pyruvate dehydrogenase E1 component: Entas_0714; dihydrolipoyl dehydrogenase: Entas_0716; pyruvate dehydrogenase E2 component (dihydrolipoyllysine-residue acetyltransferase): Entas_0715. Alternatively: 2 Reduced ferredoxin + Acetyl-CoA + CO2 + 2 H+ <=> 2 Oxidized ferredoxin + Pyruvate + CoA (R01196, EC 1.2.7.1). Catalysed by pyruvate-ferredoxin/flavodoxin oxidoreductase: Entas_2316. Alternatively: Pyruvate + CoA + Oxidized flavodoxin <=> Acetyl-CoA + CO2 + Reduced flavodoxin (R10866, EC 1.2.8.1). Catalysed by pyruvate-ferredoxin/flavodoxin oxidoreductase: Entas_2316.
(4) Enzyme N6-(dihydrolipoyl)lysine => Enzyme N6-(lipoyl)lysine. Enzyme N6-(dihydrolipoyl)lysine + NAD+ <=> Enzyme N6-(lipoyl)lysine + NADH + H+ (R07618, EC 1.8.1.4). Catalysed by dihydrolipoyl dehydrogenase: Entas_0716.

Reaction sequence 6 (genes listed for only part of it):
(1) L-Aspartate => 4-Phospho-L-aspartate. ATP + L-Aspartate <=> ADP + 4-Phospho-L-aspartate (R00480, EC 2.7.2.4). Catalysed by aspartate kinase: Entas_0251.
(2) 4-Phospho-L-aspartate => L-Aspartate 4-semialdehyde. L-Aspartate 4-semialdehyde + Orthophosphate + NADP+ <=> 4-Phospho-L-aspartate + NADPH + H+ (R02291, EC 1.2.1.11). Catalysed by aspartate-semialdehyde dehydrogenase: Entas_4131.
(3) L-Aspartate 4-semialdehyde => L-2,4-Diaminobutanoate. L-Glutamate + L-Aspartate 4-semialdehyde <=> 2-Oxoglutarate + L-2,4-Diaminobutanoate (R06977, EC 2.6.1.76). Catalysed by diaminobutyrate-2-oxoglutarate transaminase: Entas_2873.
(4) L-2,4-Diaminobutanoate => N(gamma)-Acetyldiaminobutyrate. Reaction R06978. No gene is listed for this step.
(5) N(gamma)-Acetyldiaminobutyrate => Ectoine. Reaction R06979. No gene is listed for this step.

Reaction sequence 7 (genes listed for only part of it):
(1) Pyruvate => (R)-2-Methylmalate. Reaction R07399. No gene is listed for this step.
(2) (R)-2-Methylmalate => 2-Methylmaleate. (R)-2-Methylmalate <=> 2-Methylmaleate + H2O (R03896, EC 4.2.1.35). Catalysed by 3-isopropylmalate/(R)-2-methylmalate dehydratase large subunit: Entas_0674; 3-isopropylmalate/(R)-2-methylmalate dehydratase small subunit: Entas_0673.
(3) 2-Methylmaleate => D-erythro-3-Methylmalate. 2-Methylmaleate + H2O <=> D-erythro-3-Methylmalate (R03898, EC 4.2.1.35). Catalysed by 3-isopropylmalate/(R)-2-methylmalate dehydratase large subunit: Entas_0674; 3-isopropylmalate/(R)-2-methylmalate dehydratase small subunit: Entas_0673.
(4) D-erythro-3-Methylmalate => 2-Oxobutanoate. 2-Oxobutanoate + CO2 + NADH + H+ <=> D-erythro-3-Methylmalate + NAD+ (R00994, EC 1.1.1.85). Catalysed by 3-isopropylmalate dehydrogenase: Entas_0675.

Further reactions:
2-Oxoglutarate <=> L-Glutamate. L-Alanine + 2-Oxoglutarate <=> Pyruvate + L-Glutamate (R00258, EC 2.6.1.2). Catalysed by alanine-synthesizing transaminase: Entas_3006.
Links 2-Oxoglutarate + L-Phenylalanine and L-Glutamate + Phenylpyruvate. L-Phenylalanine + 2-Oxoglutarate <=> Phenylpyruvate + L-Glutamate (R00694, EC 2.6.1.1). Catalysed by aspartate aminotransferase: Entas_1435.
Links 2-Oxoglutarate + L-Tyrosine and L-Glutamate + 3-(4-Hydroxyphenyl)pyruvate. L-Tyrosine + 2-Oxoglutarate <=> 3-(4-Hydroxyphenyl)pyruvate + L-Glutamate (R00734, EC 2.6.1.1). Catalysed by aspartate aminotransferase: Entas_1435.
2-Oxoglutarate => Succinyl-CoA. 2-Oxoglutarate + CoA + NAD+ <=> Succinyl-CoA + CO2 + NADH + H+ (R08549, EC 1.2.1.105). Catalysed by 2-oxoglutarate dehydrogenase E1 component: Entas_1204; dihydrolipoyl dehydrogenase: Entas_0716; 2-oxoglutarate dehydrogenase E2 component (dihydrolipoamide succinyltransferase): Entas_1205.
2-Oxoadipate => Glutaryl-CoA. 2-Oxoadipate + CoA + NAD+ <=> Glutaryl-CoA + CO2 + NADH + H+ (R01933, EC 1.2.1.-). Catalysed by dihydrolipoyl dehydrogenase: Entas_0716; 2-oxoglutarate dehydrogenase E2 component (dihydrolipoamide succinyltransferase): Entas_1205.
2-Oxoadipate <=> L-2-Aminoadipate. L-2-Aminoadipate + 2-Oxoglutarate <=> 2-Oxoadipate + L-Glutamate (R01939, EC 2.6.1.39). Catalysed by 2-aminoadipate transaminase: Entas_3362.
3-Methyl-2-oxobutanoic acid => 2-Methylpropanoyl-CoA. 3-Methyl-2-oxobutanoic acid + CoA + NAD+ <=> 2-Methylpropanoyl-CoA + CO2 + NADH + H+ (R01210, EC 1.2.1.25). Catalysed by dihydrolipoyl dehydrogenase: Entas_0716.
2-Oxobutanoate <=> (S)-2-Aminobutanoate. (S)-2-Aminobutanoate + 2-Oxoglutarate <=> 2-Oxobutanoate + L-Glutamate (R10991, EC 2.6.1.42). Catalysed by branched-chain amino acid aminotransferase: Entas_4300.
(S)-3-Methyl-2-oxopentanoic acid => (S)-2-Methylbutanoyl-CoA. (S)-3-Methyl-2-oxopentanoic acid + CoA + NAD+ <=> (S)-2-Methylbutanoyl-CoA + CO2 + NADH + H+ (R03171, EC 1.2.1.25). Catalysed by dihydrolipoyl dehydrogenase: Entas_0716.
Oxaloacetate <=> L-Aspartate. L-Aspartate + 2-Oxoglutarate <=> Oxaloacetate + L-Glutamate (R00355, EC 2.6.1.1). Catalysed by aspartate aminotransferase: Entas_1435.
alpha-Isopropylmalate => (2R,3S)-3-Isopropylmalate. (2R,3S)-3-Isopropylmalate <=> alpha-Isopropylmalate (R10170, EC 4.2.1.33). Catalysed by 3-isopropylmalate/(R)-2-methylmalate dehydratase large subunit: Entas_0674; 3-isopropylmalate/(R)-2-methylmalate dehydratase small subunit: Entas_0673.
(2R,3S)-3-Isopropylmalate => 4-Methyl-2-oxopentanoate. (2R,3S)-3-Isopropylmalate + NAD+ <=> 4-Methyl-2-oxopentanoate + CO2 + NADH + H+ (R10052, EC 1.1.1.85). Catalysed by 3-isopropylmalate dehydrogenase: Entas_0675.
4-Methyl-2-oxopentanoate <=> L-Leucine. L-Leucine + 2-Oxoglutarate <=> 4-Methyl-2-oxopentanoate + L-Glutamate (R01090, EC 2.6.1.42). Catalysed by branched-chain amino acid aminotransferase: Entas_4300.
4-Methyl-2-oxopentanoate => 3-Methylbutanoyl-CoA. 4-Methyl-2-oxopentanoate + CoA + NAD+ <=> 3-Methylbutanoyl-CoA + CO2 + NADH + H+ (R01651, EC 1.2.1.25). Catalysed by dihydrolipoyl dehydrogenase: Entas_0716.
L-Alanine <=> Pyruvate. L-Alanine + Glyoxylate <=> Pyruvate + Glycine (R00369, EC 2.6.1.-). Catalysed by 2-aminoadipate transaminase: Entas_3362.
2-(2'-Methylthio)ethylmalic acid <=> 3-(2'-Methylthio)ethylmalic acid (R08620, EC 4.2.1.170). Catalysed by 3-isopropylmalate/(R)-2-methylmalate dehydratase large subunit: Entas_0674.
Links 2-Oxo-5-methylthiopentanoic acid and Homomethionine. 2-Oxo-5-methylthiopentanoic acid + L-Amino acid <=> Homomethionine + 2-Oxo acid (R08622, EC 2.6.1.-). Catalysed by branched-chain amino acid aminotransferase: Entas_4300.
2-(3'-Methylthio)propylmalic acid <=> 3-(3'-Methylthio)propylmalic acid (R08624, EC 4.2.1.170). Catalysed by 3-isopropylmalate/(R)-2-methylmalate dehydratase large subunit: Entas_0674.
Links 2-Oxo-6-methylthiohexanoic acid and Dihomomethionine. 2-Oxo-6-methylthiohexanoic acid + L-Amino acid <=> Dihomomethionine + 2-Oxo acid (R08626, EC 2.6.1.-). Catalysed by branched-chain amino acid aminotransferase: Entas_4300.
2-(4'-Methylthio)butylmalic acid <=> 3-(4'-Methylthio)butylmalic acid (R08628, EC 4.2.1.170). Catalysed by 3-isopropylmalate/(R)-2-methylmalate dehydratase large subunit: Entas_0674.
2-(5'-Methylthio)pentylmalic acid <=> 3-(5'-Methylthio)pentylmalic acid (R08634, EC 4.2.1.170). Catalysed by 3-isopropylmalate/(R)-2-methylmalate dehydratase large subunit: Entas_0674.
2-(6'-Methylthio)hexylmalic acid <=> 3-(6'-Methylthio)hexylmalic acid (R08641, EC 4.2.1.170). Catalysed by 3-isopropylmalate/(R)-2-methylmalate dehydratase large subunit: Entas_0674.
2-(7'-Methylthio)heptylmalic acid <=> 3-(7'-Methylthio)heptylmalic acid (R08645, EC 4.2.1.170). Catalysed by 3-isopropylmalate/(R)-2-methylmalate dehydratase large subunit: Entas_0674.

The pathway described above: 2-Oxocarboxylic acid metabolism - Enterobacter soli
KEGG pathway eas01210
Class: Pathway map

Modules complete in this genome:
Valine/isoleucine biosynthesis, pyruvate => valine / 2-oxobutanoate => isoleucine (M00019)
Ornithine biosynthesis, glutamate => ornithine (M00028)
Citrate cycle, first carbon oxidation, oxaloacetate => 2-oxoglutarate (M00010)
Citrate cycle, second carbon oxidation, 2-oxoglutarate => oxaloacetate (M00011)
Leucine biosynthesis, 2-oxoisovalerate => 2-oxoisocaproate (M00432)
Pyruvate oxidation, pyruvate => acetyl-CoA (M00307)
